Folate biosynthesis in Bifidobacterium animalis subsp. lactis BLC1
Subsystem of Path2Models BMID000000142006, a genome-scale metabolic model of Bifidobacterium animalis subsp. lactis BLC1. It holds 11 reactions and 3 genes.
The model assigns no subsystems; reactions are grouped by the KEGG pathway of their KEGG reaction, so a group may be only a fragment of its pathway. Arrows are two-way because the pipeline did not curate directions.

- H(+) + NADH(2-) + folate ⇌ dihydrofolate(2-) + NAD(+) in the intracellular. dihydrofolate:NAD+ oxidoreductase (EC 1.5.1.3), encoded by BLC1_0440. KEGG R02235.
- H(+) + NADH(2-) + dihydrofolate(2-) ⇌ (6S)-5,6,7,8-tetrahydrofolate + NAD(+) in the intracellular. 5,6,7,8-tetrahydrofolate:NAD+ oxidoreductase (EC 1.5.1.3), encoded by BLC1_0440. KEGG R00936.
- 2 H(+) + 2 NADH(2-) + folate ⇌ (6S)-5,6,7,8-tetrahydrofolate + 2 NAD(+) in the intracellular. 5,6,7,8-tetrahydrofolate:NAD+ oxidoreductase (EC 1.5.1.3), encoded by BLC1_0440. KEGG R00937.
- H(+) + dihydrofolate(2-) + NADPH ⇌ NADP(+) + (6S)-5,6,7,8-tetrahydrofolate in the intracellular. 5,6,7,8-tetrahydrofolate:NADP+ oxidoreductase (EC 1.5.1.3), encoded by BLC1_0440. KEGG R00939.
- H(+) + NADPH + folate ⇌ dihydrofolate(2-) + NADP(+) in the intracellular. dihydrofolate:NADP+ oxidoreductase (EC 1.5.1.3), encoded by BLC1_0440. KEGG R02236.
- H(+) + dihydrofolate(2-) + ADP + phosphate ⇌ ATP + L-glutamate + 7,8-dihydropteroate in the intracellular. 7,8-dihydropteroate:L-glutamate ligase (ADP-forming) (EC 6.3.2.12, 6.3.2.17), encoded by BLC1_1130. KEGG R02237.
- Tetrahydrofolyl-[Glu](n) + ATP + L-glutamate ⇌ Tetrahydrofolyl-[Glu](n) + ADP + phosphate in the intracellular. Tetrahydrofolyl-[Glu](n):L-glutamate gamma-ligase (ADP-forming) (EC 6.3.2.17), encoded by BLC1_1130. KEGG R04241.
- ATP + (6S)-5,6,7,8-tetrahydrofolate + L-glutamate ⇌ a tetrahydrofolate-glutamate + ADP + phosphate in the intracellular. Tetrahydrofolate:L-glutamate gamma-ligase (ADP-forming) (EC 6.3.2.17), encoded by BLC1_1130. KEGG R00942.
- 2 H(+) + 2 NADPH + folate ⇌ 2 NADP(+) + (6S)-5,6,7,8-tetrahydrofolate in the intracellular. 5,6,7,8-tetrahydrofolate:NADP+ oxidoreductase (EC 1.5.1.3), encoded by BLC1_0440. KEGG R00940.
- H(+) + 2-Amino-4-hydroxy-6-hydroxymethyl-7,8-dihydropteridine diphosphate + AMP ⇌ ATP + 2-amino-6-(hydroxymethyl)-7,8-dihydropteridin-4-ol in the intracellular. ATP:2-amino-4-hydroxy-6-hydroxymethyl-7,8-dihydropteridine 6'-pyrophosphotransferase (EC 2.7.6.3), encoded by BLC1_0477. KEGG R03503.
- 7,8-dihydroneopterin ⇌ glycolaldehyde + 2-amino-6-(hydroxymethyl)-7,8-dihydropteridin-4-ol in the intracellular. 2-amino-4-hydroxy-6-(D-erythro-1,2,3-trihydroxypropyl)-7,8-dihydropteridine glycolaldehyde-lyase (EC 4.1.2.25), encoded by BLC1_0477. KEGG R03504.